# Cardiolipin Biosynthesis CL(12:0(3-OH)/15:0cyclo/12:0(3-OH)/15:0cyclo) (SMP0672899)

Organism: Escherichia coli O157:H7
Category: Metabolite Pathway / Metabolic

## Description
Phospholipids are membrane components in E. coli. The major phospholipids of E. coli are phosphatidylethanolamine, phosphatidylglycerol, and cardiolipin. All phospholipids contain sn-glycerol-3-phosphate esterified with fatty acids at the sn-1 and sn-2 positions. The reaction starts from a glycerone phosphate (dihydroxyacetone phosphate) produced in glycolysis. The glycerone phosphate is transformed into an sn-glycerol 3-phosphate (glycerol 3 phosphate) by NADPH-driven glycerol-3-phosphate dehydrogenase. sn-Glycerol 3-phosphate is transformed to a 1-acyl-sn-glycerol 3-phosphate (lysophosphatidic acid). This can be achieved by an sn-glycerol-3-phosphate acyltransferase that interacts either with a long-chain acyl-CoA or with an acyl-[acp]. The 1-acyl-sn-glycerol 3-phosphate is transformed into a 1,2-diacyl-sn-glycerol 3-phosphate (phosphatidic acid) through a 1-acylglycerol-3-phosphate O-acyltransferase. This compound is then converted into a CPD-diacylglycerol through a CTP phosphatidate cytididyltransferase. CPD-diacylglycerol can be transformed either into an L-1-phosphatidylserine or an L-1-phosphatidylglycerol-phosphate through a phosphatidylserine synthase or a phosphatidylglycerophosphate synthase, respectively. The L-1-phosphatidylserine transforms into L-1-phosphatidylethanolamine through a phosphatidylserine decarboxylase. On the other hand, L-1-phosphatidylglycerol-phosphate gets transformed into an L-1-phosphatidyl-glycerol through a phosphatidylglycerophosphatase. These 2 products combine to produce a cardiolipin and an ethanolamine. The L-1 phosphatidyl-glycerol can also interact with cardiolipin synthase resulting in a glycerol and a cardiolipin.

## References
PMID 8041620, PMID 9278503, PMID 16738553, PMID 10074094, PMID 6251087, PMID 6997313, PMID 1557036, PMID 2995358, PMID 2002065, PMID 9205837, PMID 3042771, PMID 7610040, PMID 3003065, PMID 8195097, PMID 9097040, PMID 2846511, PMID 8940025